Biotin metabolism - Dietzia sp. oral taxon 368
KEGG pathway dit00780
Organism: Dietzia sp. oral taxon 368 (Prokaryotes > Bacteria > Actinomycetota > Dietzia)
The steps and any description are KEGG's general ones. This genome's genes are matched to them by orthology.
Class: Metabolism > Metabolism of cofactors and vitamins

Biotin biosynthesis, pimeloyl-ACP/CoA => biotin (module M00123, complete in this genome)
Step 1: Pimeloyl-[acyl-carrier protein] => 8-Amino-7-oxononanoate. Pimeloyl-[acyl-carrier protein] + L-Alanine <=> 8-Amino-7-oxononanoate + Acyl-carrier protein + CO2 (R10124, EC 2.3.1.47). Catalysed by 8-amino-7-oxononanoate synthase: C3V38_08355.
Step 2: New starting compound: Pimeloyl-CoA => 8-Amino-7-oxononanoate. Pimeloyl-CoA + L-Alanine <=> 8-Amino-7-oxononanoate + CoA + CO2 (R03210, EC 2.3.1.47). Catalysed by 8-amino-7-oxononanoate synthase: C3V38_08355.
Step 3: 8-Amino-7-oxononanoate => 7,8-Diaminononanoate. S-Adenosyl-L-methionine + 8-Amino-7-oxononanoate <=> S-Adenosyl-4-methylthio-2-oxobutanoate + 7,8-Diaminononanoate (R03231, EC 2.6.1.62). Catalysed by adenosylmethionine---8-amino-7-oxononanoate aminotransferase: C3V38_08360.
Step 4: 7,8-Diaminononanoate => Dethiobiotin. ATP + 7,8-Diaminononanoate + CO2 <=> ADP + Orthophosphate + Dethiobiotin (R03182, EC 6.3.3.3). Catalysed by dethiobiotin synthetase: C3V38_08350.
Step 5: Dethiobiotin => Biotin. Dethiobiotin + Sulfur donor + 2 S-Adenosyl-L-methionine + 2 e- + 2 H+ <=> Biotin + 2 L-Methionine + 2 5'-Deoxyadenosine (R01078, EC 2.8.1.6). Catalysed by biotin synthase: C3V38_08365.

Further reactions
* 3-Ketoglutaryl-[acp] methyl ester => 3-Hydroxyglutaryl-[acp] methyl ester. 3-Ketoglutaryl-[acp] methyl ester + NADPH + H+ <=> 3-Hydroxyglutaryl-[acp] methyl ester + NADP+ (R10116, EC 1.1.1.100). Catalysed by 3-oxoacyl-[acyl-carrier protein] reductase: C3V38_00345, C3V38_09335, C3V38_02350, C3V38_03940, C3V38_09315.
* 3-Ketopimeloyl-[acp] methyl ester => 3-Hydroxypimeloyl-[acp] methyl ester. 3-Ketopimeloyl-[acp] methyl ester + NADPH + H+ <=> 3-Hydroxypimeloyl-[acp] methyl ester + NADP+ (R10120, EC 1.1.1.100). Catalysed by 3-oxoacyl-[acyl-carrier protein] reductase: C3V38_00345, C3V38_09335, C3V38_02350, C3V38_03940, C3V38_09315.
* 8-Amino-7-(carboxyamino)nonanoate => Dethiobiotin. 8-Amino-7-(carboxyamino)nonanoate + ATP <=> Dethiobiotin + ADP + Orthophosphate (R12934, EC 6.3.3.3). Catalysed by dethiobiotin synthetase: C3V38_08350.
* Biotin => Biotinyl-5'-AMP. ATP + Biotin <=> Diphosphate + Biotinyl-5'-AMP (R01074, EC 6.3.4.15). Catalysed by BirA family transcriptional regulator, biotin operon repressor / biotin---[acetyl-CoA-carboxylase] ligase: C3V38_10580.
* Biotinyl-5'-AMP => Holo-[carboxylase]. Biotinyl-5'-AMP + Apo-[carboxylase] <=> AMP + Holo-[carboxylase] (R05145, EC 6.3.4.15). Catalysed by BirA family transcriptional regulator, biotin operon repressor / biotin---[acetyl-CoA-carboxylase] ligase: C3V38_10580.

Modules complete in this genome
* Biotin biosynthesis, pimeloyl-ACP/CoA => biotin (M00123)
